CL_bin_17_pep (JianfengLiu1/Biohydrogen_GEMs_iMeta): Glycerophospholipid metabolism
Organism: an organism or community that the file does not name
42 reactions and 5 genes.
The model file names no subsystems; reactions are grouped by the subsystem or pathway that their identifiers have in BiGG, VMH, KEGG or MetaCyc, so a group may be only a fragment of its pathway.

- 2-Acyl-sn-glycero-3-phosphoethanolamine (n-C18:1) + ATP + Octadecenoate (n-C18:1) => AMP + Phosphatidylethanolamine (dioctadec-11-enoyl, n-C18:1) + Diphosphate in the cytosol. 2-acyl-glycerophospho-ethanolamine acyltransferase (n-C18:1), no gene assigned. MetaNetX MNXR94763.
- 2-Acyl-sn-glycero-3-phosphoglycerol (n-C14:0) + ATP + Tetradecanoate (n-C14:0) => AMP + Phosphatidylglycerol (ditetradecanoyl, n-C14:0) + Diphosphate in the cytosol. 2-acyl-glycerophospho-glycerol acyltransferase (n-C14:0), no gene assigned. MetaNetX MNXR94772.
- 2-Acyl-sn-glycero-3-phosphoglycerol (n-C16:0) + ATP + Hexadecanoate (n-C16:0) => AMP + Phosphatidylglycerol (dihexadecanoyl, n-C16:0) + Diphosphate in the cytosol. 2-acyl-glycerophospho-glycerol acyltransferase (n-C16:0), no gene assigned. MetaNetX MNXR94774.
- Dodecanoyl-ACP (n-C12:0ACP) + H+ + Phosphate => Acyl carrier protein + Dodecanoly-phosphate (n-C12:0) in the cytosol. Acyl-(acyl carrier protein):phosphate acyltransferase (C12:0), no gene assigned. MetaNetX MNXR95395.
- Dodecanoly-phosphate (n-C12:0) + Glycerol 3-phosphate => 1-dodecanoyl-sn-glycerol 3-phosphate + H+ + Phosphate in the cytosol. Acyl-phosphate:glycerol-3-phosphate acyltransferase (C12:0), encoded by CL_bin_17_GM000814. MetaNetX MNXR95869.
- 1-dodecanoyl-sn-glycerol 3-phosphate + Dodecanoyl-ACP (n-C12:0ACP) => Acyl carrier protein + 1,2-didodecanoyl-sn-glycerol 3-phosphate in the cytosol. 1-tetradecanoyl-sn-glycerol 3-phosphate O-acyltransferase (n-C12:0) (EC 2.3.1.51), encoded by CL_bin_17_GM000055. MetaNetX MNXR95558.
- CTP + H+ + 1,2-didodecanoyl-sn-glycerol 3-phosphate => CDP-1,2-didodecanoylglycerol + Diphosphate in the cytosol. CDP-diacylglycerol synthetase (n-C12:0) (EC 2.7.7.41), encoded by CL_bin_17_GM000806. MetaNetX MNXR97154.
- CDP-1,2-didodecanoylglycerol + Glycerol 3-phosphate => CMP + H+ + Phosphatidylglycerophosphate (didodecanoyl, n-C12:0) in the cytosol. Phosphatidylglycerol synthase (n-C12:0) (EC 2.7.8.5), encoded by CL_bin_17_GM000402. MetaNetX MNXR102589.
- H2O + Phosphatidylglycerophosphate (didodecanoyl, n-C12:0) => Phosphatidylglycerol (didodecanoyl, n-C12:0) + Phosphate in the cytosol. Phosphatidylglycerol phosphate phosphatase (n-C14:0) (EC 3.1.3.27), no gene assigned. MetaNetX MNXR102560.
- H+ + Phosphate + Cis-tetradec-7-enoyl-[acyl-carrier protein] (n-C14:1) => Acyl carrier protein + Tetradecanoyl-phosphate (n-C14:1) in the cytosol. Acyl-(acyl carrier protein):phosphate acyltransferase (C14:1), no gene assigned. MetaNetX MNXR95397.
- Glycerol 3-phosphate + Tetradecanoyl-phosphate (n-C14:1) => 1-tetradec-7-enoyl-sn-glycerol 3-phosphate + H+ + Phosphate in the cytosol. Acyl-phosphate:glycerol-3-phosphate acyltransferase (C14:1), encoded by CL_bin_17_GM000814. MetaNetX MNXR95871.
- 1-tetradec-7-enoyl-sn-glycerol 3-phosphate + Cis-tetradec-7-enoyl-[acyl-carrier protein] (n-C14:1) => Acyl carrier protein + 1,2-ditetradec-7-enoyl-sn-glycerol 3-phosphate in the cytosol. 1-tetradec-7-enoyl-sn-glycerol 3-phosphate O-acyltransferase (n-C14:1) (EC 2.3.1.51), no gene assigned. MetaNetX MNXR95560.
- CTP + H+ + 1,2-ditetradec-7-enoyl-sn-glycerol 3-phosphate => CDP-1,2-ditetradec-7-enoylglycerol + Diphosphate in the cytosol. CDP-diacylglycerol synthetase (n-C14:1) (EC 2.7.7.41), no gene assigned. MetaNetX MNXR97156.
- CDP-1,2-ditetradec-7-enoylglycerol + Glycerol 3-phosphate => CMP + H+ + Phosphatidylglycerophosphate (ditetradec-7-enoyl, n-C14:1) in the cytosol. Phosphatidylglycerol synthase (n-C14:1), no gene assigned. MetaNetX MNXR102591.
- H2O + Phosphatidylglycerophosphate (ditetradec-7-enoyl, n-C14:1) => Phosphatidylglycerol (ditetradec-7-enoyl, n-C14:1) + Phosphate in the cytosol. Phosphatidylglycerol phosphate phosphatase (n-C14:1), no gene assigned. MetaNetX MNXR102562.
- H+ + Cis-hexadec-9-enoyl-[acyl-carrier protein] (n-C16:1) + Phosphate => Acyl carrier protein + Hexadecanoyl-phosphate (n-C16:1) in the cytosol. Acyl-(acyl carrier protein):phosphate acyltransferase (C16:1), no gene assigned. MetaNetX MNXR95399.
- Glycerol 3-phosphate + Hexadecanoyl-phosphate (n-C16:1) => 1-hexadec-9-enoyl-sn-glycerol 3-phosphate + H+ + Phosphate in the cytosol. Acyl-phosphate:glycerol-3-phosphate acyltransferase (C16:1), encoded by CL_bin_17_GM000814. MetaNetX MNXR95873.
- 1-hexadec-9-enoyl-sn-glycerol 3-phosphate + Cis-hexadec-9-enoyl-[acyl-carrier protein] (n-C16:1) => Acyl carrier protein + 1,2-dihexadec-9-enoyl-sn-glycerol 3-phosphate in the cytosol. 1-hexadec-7-enoyl-sn-glycerol 3-phosphate O-acyltransferase (n-C16:1) (EC 2.3.1.51), encoded by CL_bin_17_GM000055. MetaNetX MNXR95564.
- CTP + H+ + 1,2-dihexadec-9-enoyl-sn-glycerol 3-phosphate => CDP-1,2-dihexadec-9-enoylglycerol + Diphosphate in the cytosol. CDP-diacylglycerol synthetase (n-C16:1) (EC 2.7.7.41), encoded by CL_bin_17_GM000806. MetaNetX MNXR97159.
- CDP-1,2-dihexadec-9-enoylglycerol + Glycerol 3-phosphate => CMP + H+ + Phosphatidylglycerophosphate (dihexadec-9-enoyl, n-C16:1) in the cytosol. Phosphatidylglycerol synthase (n-C16:1) (EC 2.7.8.5), encoded by CL_bin_17_GM000402. MetaNetX MNXR102594.
- H2O + Phosphatidylglycerophosphate (dihexadec-9-enoyl, n-C16:1) => Phosphatidylglycerol (dihexadec-9-enoyl, n-C16:1) + Phosphate in the cytosol. Phosphatidylglycerol phosphate phosphatase (n-C16:1) (EC 3.1.3.27), no gene assigned. MetaNetX MNXR102565.
- Dihydroxyacetone phosphate + H+ + NADH <=> Glycerol 3-phosphate + NAD+ in the cytosol. Glycerol 3 phosphate dehydrogenase  NAD (EC 1.1.1.8, 1.1.1.94), encoded by CL_bin_17_GM000815. Rhea 11092, 11093; KEGG R00842; MetaNetX MNXR99876.
- H2O + Phosphatidylglycerophosphate (didodecanoyl, n-C12:0) => Phosphatidylglycerol (didodecanoyl, n-C12:0) + Phosphate in the periplasm. Phosphatidylglycerol phosphate phosphatase (periplasm, n-C14:0) (EC 3.1.3.27), no gene assigned. MetaNetX MNXR102560.
- H2O + Phosphatidylglycerol (didodecanoyl, n-C12:0) => 1-Acyl-sn-glycero-3-phosphoglycerol (n-C12:0) + Dodecanoate (n-C12:0) + H+ in the periplasm. Phospholipase A2 (phosphatidylglycerol, n-C12:0) (periplasm), no gene assigned. MetaNetX MNXR103003.
- 1-Acyl-sn-glycero-3-phosphoglycerol (n-C12:0) + H2O => Dodecanoate (n-C12:0) + Glycerophosphoglycerol + H+ in the periplasm. Lysophospholipase L1 (2-acylglycerophosphoglycerol, n-C12:0) (periplasm), no gene assigned. MetaNetX MNXR101155.
- H2O + Phosphatidylglycerophosphate (ditetradec-7-enoyl, n-C14:1) => Phosphatidylglycerol (ditetradec-7-enoyl, n-C14:1) + Phosphate in the periplasm. Phosphatidylglycerol phosphate phosphatase (periplasm, n-C14:1), no gene assigned. MetaNetX MNXR102562.
- 2 Phosphatidylglycerol (ditetradec-7-enoyl, n-C14:1) <=> Cardiolipin (tetratetradec-7-enoyl, n-C14:1) + Glycerol in the periplasm. Cardiolipin synthase (periplasmic, n-C14:1), no gene assigned. MetaNetX MNXR96783.
- Cardiolipin (tetratetradec-7-enoyl, n-C14:1) + H2O => H+ + 1,2-ditetradec-7-enoyl-sn-glycerol 3-phosphate + Phosphatidylglycerol (ditetradec-7-enoyl, n-C14:1) in the periplasm. Cardiolipin hydrolase (periplasm, n-C14:1), no gene assigned. MetaNetX MNXR96776.
- H2O + 1,2-ditetradec-7-enoyl-sn-glycerol 3-phosphate => 1-tetradec-7-enoyl-sn-glycerol 3-phosphate + H+ + Tetradecenoate (n-C14:1) in the periplasm. Phospholipase A2 (phosphatidate, n-C14:1) (periplasm) (EC 3.1.1.4), no gene assigned. MetaNetX MNXR102991.
- 1-tetradec-7-enoyl-sn-glycerol 3-phosphate + H2O => Glycerol 3-phosphate + H+ + Tetradecenoate (n-C14:1) in the periplasm. Lysophospholipase L1 (2-acylglycerophosphotidate, n-C14:1) (periplasm) (EC 3.1.1.5), no gene assigned. MetaNetX MNXR101143.
- 2 Phosphatidylglycerol (dihexadec-9-enoyl, n-C16:1) <=> Cardiolipin (tetrahexadec-9-enoyl, n-C16:1) + Glycerol in the periplasm. Cardiolipin synthase (periplasmic, n-C16:1), no gene assigned. MetaNetX MNXR96786.
- Cardiolipin (tetrahexadec-9-enoyl, n-C16:1) + H2O => H+ + 1,2-dihexadec-9-enoyl-sn-glycerol 3-phosphate + Phosphatidylglycerol (dihexadec-9-enoyl, n-C16:1) in the periplasm. Cardiolipin hydrolase (periplasm, n-C16:1), no gene assigned. MetaNetX MNXR96778.
- H2O + 1,2-dihexadec-9-enoyl-sn-glycerol 3-phosphate => 1-hexadec-9-enoyl-sn-glycerol 3-phosphate + H+ + Hexadecenoate (n-C16:1) in the periplasm. Phospholipase A2 (phosphatidate, n-C16:1) (periplasm), no gene assigned. MetaNetX MNXR102993.
- 1-hexadec-9-enoyl-sn-glycerol 3-phosphate + H2O => Glycerol 3-phosphate + H+ + Hexadecenoate (n-C16:1) in the periplasm. Lysophospholipase L1 (2-acylglycerophosphotidate, n-C16:1) (periplasm), no gene assigned. MetaNetX MNXR101145.
- H2O + Phosphatidylglycerophosphate (dihexadec-9-enoyl, n-C16:1) => Phosphatidylglycerol (dihexadec-9-enoyl, n-C16:1) + Phosphate in the periplasm. Phosphatidylglycerol phosphate phosphatase (periplasm, n-C16:1) (EC 3.1.3.27), no gene assigned. MetaNetX MNXR102565.
- H2O + Phosphatidylethanolamine (dioctadec-11-enoyl, n-C18:1) => 2-Acyl-sn-glycero-3-phosphoethanolamine (n-C18:1) + H+ + Octadecenoate (n-C18:1) in the periplasm. Phospholipase A1 (phosphatidylethanolamine, n-C18:1) (periplasm), no gene assigned. MetaNetX MNXR102980.
- H2O + Phosphatidylglycerol (ditetradecanoyl, n-C14:0) => 2-Acyl-sn-glycero-3-phosphoglycerol (n-C14:0) + H+ + Tetradecanoate (n-C14:0) in the periplasm. Phospholipase A1 (phosphatidylglycerol, n-C14:0) (periplasm), no gene assigned. MetaNetX MNXR102982.
- H2O + Phosphatidylglycerol (dihexadecanoyl, n-C16:0) => 2-Acyl-sn-glycero-3-phosphoglycerol (n-C16:0) + H+ + Hexadecanoate (n-C16:0) in the periplasm. Phospholipase A1 (phosphatidylglycerol, n-C16:0) (periplasm), no gene assigned. MetaNetX MNXR102984.
- H2O + 1,2-didodecanoyl-sn-glycerol 3-phosphate => 1-dodecanoyl-sn-glycerol 3-phosphate + Dodecanoate (n-C12:0) + H+ in the periplasm. Phospholipase A2 (phosphatidate, n-C12:0) (periplasm) (EC 3.1.1.4), no gene assigned. MetaNetX MNXR102989.
- 1-dodecanoyl-sn-glycerol 3-phosphate + H2O => Dodecanoate (n-C12:0) + Glycerol 3-phosphate + H+ in the periplasm. Lysophospholipase L1 (2-acylglycerophosphotidate, n-C12:0) (periplasm) (EC 3.1.1.5), no gene assigned. MetaNetX MNXR101141.
- CDP-1,2-dihexadecanoylglycerol + H2O => CMP + 2 H+ + 1,2-dihexadecanoyl-sn-glycerol 3-phosphate in the cytosol. CDP-Diacylglycerol pyrophostatase (n-C16:0) (EC 3.6.1.26), no gene assigned. MetaNetX MNXR96503.
- CTP + H+ + 1,2-dihexadecanoyl-sn-glycerol 3-phosphate => CDP-1,2-dihexadecanoylglycerol + Diphosphate in the cytosol. CDP-diacylglycerol synthetase (n-C16:0) (EC 2.7.7.41), encoded by CL_bin_17_GM000806. MetaNetX MNXR97157.